I46 (AGStecher/OMM12-Resource): purine deoxyribonucleosides degradation I
Organism: [Clostridium] innocuum
13 reactions and 3 genes.

reaction | equation | compartment | EC | gene rule | PMID
Adenosine aminohydrolase | H2O + H+ + Adenosine => NH3 + Inosine | cytosol | 3.5.4.4 | - | -
inosine:phosphate alpha-D-ribosyltransferase | Phosphate + Inosine <=> Ribose 1-phosphate + HYXN | cytosol | 2.4.2.1 | QQR25330_1 or QQR27377_1 | -
Deoxyinosine:orthophosphate ribosyltransferase | Phosphate + Deoxyinosine <=> HYXN + deoxyribose-1-phosphate | cytosol | 2.4.2.2, 2.4.2.4 | QQR25330_1 or QQR26504_1 or QQR27377_1 | -
Deoxyguanosine:orthophosphate ribosyltransferase | Phosphate + Deoxyguanosine <=> Guanine + deoxyribose-1-phosphate | cytosol | 2.4.2.2, 2.4.2.4 | QQR25330_1 or QQR26504_1 or QQR27377_1 | -
guanosine:phosphate alpha-D-ribosyltransferase | Phosphate + Guanosine <=> Ribose 1-phosphate + Guanine | cytosol | 2.4.2.1 | QQR25330_1 or QQR27377_1 | -
Adenosine:phosphate alpha-D-ribosyltransferase | Phosphate + Adenosine <=> Adenine + Ribose 1-phosphate | cytosol | 2.4.2.1 | QQR25330_1 or QQR27377_1 | -
Deoxyadenosine:orthophosphate ribosyltransferase | Phosphate + Deoxyadenosine <=> Adenine + deoxyribose-1-phosphate | cytosol | 2.4.2.1 | QQR25330_1 or QQR27377_1 | -
deoxyuridine:orthophosphate 2-deoxy-D-ribosyltransferase | Phosphate + Deoxyuridine <=> Uracil + deoxyribose-1-phosphate | cytosol | 2.4.2.2, 2.4.2.4 | QQR25330_1 or QQR26504_1 or QQR27377_1 | -
purine-nucleoside:phosphate ribosyltransferase | Phosphate + Nebularine <=> Ribose 1-phosphate + Purine | cytosol | 2.4.2.1 | QQR25330_1 or QQR27377_1 | -
N-Ribosylnicotinamide:orthophosphate ribosyltransferase | Phosphate + N-Ribosylnicotinamide => H+ + Ribose 1-phosphate + Nicotinamide | cytosol | 2.4.2.1 | QQR25330_1 or QQR27377_1 | -
Nicotinate D-ribonucleoside:orthophosphate ribosyltransferase | Phosphate + Nicotinate D-ribonucleoside => H+ + Ribose 1-phosphate + Niacin | cytosol | 2.4.2.1 | QQR25330_1 or QQR27377_1 | -
Xanthosine:orthophosphate ribosyltransferase | Phosphate + Xanthosine => Ribose 1-phosphate + XAN | cytosol | 2.4.2.1 | QQR25330_1 or QQR27377_1 | -
Deoxyadenosine aminohydrolase | H2O + H+ + Deoxyadenosine => NH3 + Deoxyinosine | cytosol | 3.5.4.4 | - | -